Fatty acid synthesis in Parvimonas micra ATCC 33270
Subsystem of AGORA 1.03 Parvimonas micra ATCC 33270, a genome-scale metabolic model of Parvimonas micra ATCC 33270. It holds 85 reactions and 6 genes.

1. 3-oxoacyl-[acyl-carrier-protein] synthase (n-C10:0) (3OAS100), EC 2.3.1.86
   H+ + Malonyl-[acyl-carrier protein] + Octanoyl-ACP (n-C8:0ACP) => 3-Oxodecanoyl-[acyl-carrier protein] + acyl carrier protein + CO2  (cytosol)
   Genes: 411465.1.peg.815 and 411465.1.peg.820

2. 3-oxoacyl-[acyl-carrier-protein] reductase (n-C10:0) (3OAR100), EC 1.1.1.100, 2.3.1.-, 2.3.1.85
   3-Oxodecanoyl-[acyl-carrier protein] + H+ + NADPH <=> (R)-3-Hydroxydecanoyl-[acyl-carrier protein] + NADP+  (cytosol)
   Genes: 411465.1.peg.754 or 411465.1.peg.819

3. 3-hydroxyacyl-[acyl-carrier-protein] dehydratase (n-C10:0) (3HAD100), EC 2.3.1.-, 2.3.1.85, 2.3.1.86
   (R)-3-Hydroxydecanoyl-[acyl-carrier protein] => H2O + trans-Dec-2-enoyl-[acyl-carrier protein]  (cytosol)
   Genes: 411465.1.peg.821

4. acyl-[acyl-carrier-protein] synthetase  (n-C12:0) (AACPS7), EC 6.2.1.
   acyl carrier protein + ATP + laurate => AMP + Dodecanoyl-ACP (n-C12:0ACP) + Diphosphate  (cytosol)

5. 3-oxoacyl-[acyl-carrier-protein] synthase (n-C14:0) (3OAS140), EC 2.3.1.86
   Dodecanoyl-ACP (n-C12:0ACP) + H+ + Malonyl-[acyl-carrier protein] => 3-Oxotetradecanoyl-[acyl-carrier protein] + acyl carrier protein + CO2  (cytosol)
   Genes: 411465.1.peg.815 and 411465.1.peg.820

6. 3-oxoacyl-[acyl-carrier-protein] reductase (n-C14:0) (3OAR140), EC 1.1.1.100, 2.3.1.-, 2.3.1.85
   3-Oxotetradecanoyl-[acyl-carrier protein] + H+ + NADPH <=> (R)-3-Hydroxytetradecanoyl-[acyl-carrier protein] + NADP+  (cytosol)
   Genes: 411465.1.peg.754 or 411465.1.peg.819

7. 3-hydroxyacyl-[acyl-carrier-protein] dehydratase (n-C14:0) (3HAD140), EC 2.3.1.-, 2.3.1.85, 2.3.1.86
   (R)-3-Hydroxytetradecanoyl-[acyl-carrier protein] => H2O + trans-Tetradec-2-enoyl-[acyl-carrier protein]  (cytosol)
   Genes: 411465.1.peg.821

8. 10-methyl-undecanoyl-ACPmalonyl-[acyl-carrier-protein] C-acyltransferase (decarboxylating) (3OAS10M11)
   10-methyl-undecanoyl-ACP + H+ + Malonyl-[acyl-carrier protein] => 12-methyl-3-oxo-tridecanoyl-ACP + acyl carrier protein + CO2  (cytosol)
   Genes: 411465.1.peg.815 and 411465.1.peg.820

9. 12-methyl-3-oxo-tridecanoyl-ACPNADP+ oxidoreductase (3OAR12M13)
   12-methyl-3-oxo-tridecanoyl-ACP + H+ + NADPH <=> 12-methyl-3-hydroxy-tridecanoyl-ACP + NADP+  (cytosol)
   Genes: 411465.1.peg.754 or 411465.1.peg.819

10. 12-methyl-3-hydroxy-tridecanoyl-ACP hydro-lyase (3HAD12M13)
   12-methyl-3-hydroxy-tridecanoyl-ACP => 12-methyl-trans-tridec-2-enoyl-ACP + H2O  (cytosol)
   Genes: 411465.1.peg.821

11. 10-methyl-dodecanoyl-ACPmalonyl-[acyl-carrier-protein] C-acyltransferase (decarboxylating) (3OAS10M12)
   10-methyl-dodecanoyl-ACP + H+ + Malonyl-[acyl-carrier protein] => 12-methyl-3-oxo-tetra-decanoyl-ACP + acyl carrier protein + CO2  (cytosol)
   Genes: 411465.1.peg.815 and 411465.1.peg.820

12. 12-methyl-3-oxo-tetra-decanoyl-ACPNADP+ oxidoreductase (3OAR12M14)
   12-methyl-3-oxo-tetra-decanoyl-ACP + H+ + NADPH <=> 12-methyl-3-hydroxy-tetra-decanoyl-ACP + NADP+  (cytosol)
   Genes: 411465.1.peg.754 or 411465.1.peg.819

13. 12-methyl-3-hydroxy-tetra-decanoyl-ACP hydro-lyase (3HAD12M14)
   12-methyl-3-hydroxy-tetra-decanoyl-ACP => 12-methyl-trans-tetra-dec-2-enoyl-ACP + H2O  (cytosol)
   Genes: 411465.1.peg.821

14. 11-methyl-dodecanoyl-ACPmalonyl-[acyl-carrier-protein] C-acyltransferase (decarboxylating) (3OAS11M12)
   11-methyl-dodecanoyl-ACP + H+ + Malonyl-[acyl-carrier protein] => 13-methyl-3-oxo-tetra-decanoyl-ACP + acyl carrier protein + CO2  (cytosol)
   Genes: 411465.1.peg.815 and 411465.1.peg.820

15. 13-methyl-3-oxo-tetra-decanoyl-ACPNADP+ oxidoreductase (3OAR13M14)
   13-methyl-3-oxo-tetra-decanoyl-ACP + H+ + NADPH <=> 13-methyl-3-hydroxy-tetra-decanoyl-ACP + NADP+  (cytosol)
   Genes: 411465.1.peg.754 or 411465.1.peg.819

16. 13-methyl-3-hydroxy-tetra-decanoyl-ACP hydro-lyase (3HAD13M14)
   13-methyl-3-hydroxy-tetra-decanoyl-ACP => 13-methyl-trans-tetra-dec-2-enoyl-ACP + H2O  (cytosol)
   Genes: 411465.1.peg.821

17. 3-oxoacyl-[acyl-carrier-protein] synthase (n-C12:0) (3OAS120), EC 2.3.1.86
   Decanoyl-ACP (n-C10:0ACP) + H+ + Malonyl-[acyl-carrier protein] => 3-Oxododecanoyl-[acyl-carrier protein] + acyl carrier protein + CO2  (cytosol)
   Genes: 411465.1.peg.815 and 411465.1.peg.820

18. 3-oxoacyl-[acyl-carrier-protein] reductase (n-C12:0) (3OAR120), EC 1.1.1.100, 2.3.1.-, 2.3.1.85
   3-Oxododecanoyl-[acyl-carrier protein] + H+ + NADPH <=> (R)-3-Hydroxydodecanoyl-[acyl-carrier protein] + NADP+  (cytosol)
   Genes: 411465.1.peg.754 or 411465.1.peg.819

19. 3-hydroxyacyl-[acyl-carrier-protein] dehydratase (n-C12:0) (3HAD120), EC 2.3.1.-, 2.3.1.85, 2.3.1.86
   (R)-3-Hydroxydodecanoyl-[acyl-carrier protein] => H2O + trans-Dodec-2-enoyl-[acyl-carrier protein]  (cytosol)
   Genes: 411465.1.peg.821

20. 12-methyl-tridecanoyl-ACPmalonyl-[acyl-carrier-protein] C-acyltransferase (decarboxylating) (3OAS12M13)
   12-methyl-tridecanoyl-ACP + H+ + Malonyl-[acyl-carrier protein] => 14-methyl-3-oxo-pentadecanoyl-ACP + acyl carrier protein + CO2  (cytosol)
   Genes: 411465.1.peg.815 and 411465.1.peg.820

21. 14-methyl-3-oxo-pentadecanoyl-ACPNADP+ oxidoreductase (3OAR14M15)
   14-methyl-3-oxo-pentadecanoyl-ACP + H+ + NADPH <=> 14-methyl-3-hydroxy-pentadecanoyl-ACP + NADP+  (cytosol)
   Genes: 411465.1.peg.754 or 411465.1.peg.819

22. 14-methyl-3-hydroxy-pentadecanoyl-ACP hydro-lyase (3HAD14M15)
   14-methyl-3-hydroxy-pentadecanoyl-ACP => 14-methyl-trans-pentadec-2-enoyl-ACP + H2O  (cytosol)
   Genes: 411465.1.peg.821

23. 12-methyl-tetra-decanoyl-ACPmalonyl-[acyl-carrier-protein] C-acyltransferase (decarboxylating) (3OAS12M14)
   12-methyl-tetra-decanoyl-ACP + H+ + Malonyl-[acyl-carrier protein] => 14-methyl-3-oxo-hexa-decanoyl-ACP + acyl carrier protein + CO2  (cytosol)
   Genes: 411465.1.peg.815 and 411465.1.peg.820

24. 14-methyl-3-oxo-hexa-decanoyl-ACPNADP+ oxidoreductase (3OAR14M16)
   14-methyl-3-oxo-hexa-decanoyl-ACP + H+ + NADPH <=> 14-methyl-3-hydroxy-hexa-decanoyl-ACP + NADP+  (cytosol)
   Genes: 411465.1.peg.754 or 411465.1.peg.819

25. 14-methyl-3-hydroxy-hexa-decanoyl-ACP hydro-lyase (3HAD14M16)
   14-methyl-3-hydroxy-hexa-decanoyl-ACP => 14-methyl-trans-hexa-dec-2-enoyl-ACP + H2O  (cytosol)
   Genes: 411465.1.peg.821

26. 13-methyl-tetra-decanoyl-ACPmalonyl-[acyl-carrier-protein] C-acyltransferase (decarboxylating) (3OAS13M14)
   13-methyl-tetra-decanoyl-ACP + H+ + Malonyl-[acyl-carrier protein] => 15-methyl-3-oxo-hexa-decanoyl-ACP + acyl carrier protein + CO2  (cytosol)
   Genes: 411465.1.peg.815 and 411465.1.peg.820

27. 15-methyl-3-oxo-hexa-decanoyl-ACPNADP+ oxidoreductase (3OAR15M16)
   15-methyl-3-oxo-hexa-decanoyl-ACP + H+ + NADPH <=> 15-methyl-3-hydroxy-hexa-decanoyl-ACP + NADP+  (cytosol)
   Genes: 411465.1.peg.754 or 411465.1.peg.819

28. 15-methyl-3-hydroxy-hexa-decanoyl-ACP hydro-lyase (3HAD15M16)
   15-methyl-3-hydroxy-hexa-decanoyl-ACP => 15-methyl-trans-hexa-dec-2-enoyl-ACP + H2O  (cytosol)
   Genes: 411465.1.peg.821

29. 3-oxoacyl-[acyl-carrier-protein] synthase (n-C16:0) (3OAS160), EC 2.3.1.86
   H+ + Malonyl-[acyl-carrier protein] + Myristoyl-ACP (n-C14:0ACP) => 3-Oxohexadecanoyl-[acyl-carrier protein] + acyl carrier protein + CO2  (cytosol)
   Genes: 411465.1.peg.815 and 411465.1.peg.820

30. 3-oxoacyl-[acyl-carrier-protein] reductase (n-C16:0) (3OAR160), EC 1.1.1.100, 2.3.1.-, 2.3.1.85
   3-Oxohexadecanoyl-[acyl-carrier protein] + H+ + NADPH <=> R-3-hydroxypalmitoyl-[acyl-carrier protein] + NADP+  (cytosol)
   Genes: 411465.1.peg.754 or 411465.1.peg.819

31. 3-hydroxyacyl-[acyl-carrier-protein] dehydratase (n-C16:0) (3HAD160), EC 2.3.1.-, 2.3.1.85, 2.3.1.86
   R-3-hydroxypalmitoyl-[acyl-carrier protein] => H2O + trans-Hexadec-2-enoyl-[acyl-carrier protein]  (cytosol)
   Genes: 411465.1.peg.821

32. 3-oxoacyl-[acyl-carrier-protein] synthase (n-C18:0) (3OAS180), EC 2.3.1.41
   H+ + Malonyl-[acyl-carrier protein] + Palmitoyl-ACP (n-C16:0ACP) => 3-Oxooctadecanoyl-[acyl-carrier protein] + acyl carrier protein + CO2  (cytosol)
   Genes: 411465.1.peg.815 and 411465.1.peg.820

33. 3-oxoacyl-[acyl-carrier-protein] reductase (n-C18:0) (3OAR180), EC 1.1.1.100
   3-Oxooctadecanoyl-[acyl-carrier protein] + H+ + NADPH <=> (R)-3-Hydroxyoctadecanoyl-[acyl-carrier protein] + NADP+  (cytosol)
   Genes: 411465.1.peg.754 or 411465.1.peg.819

34. 3-hydroxyacyl-[acyl-carrier-protein] dehydratase (n-C18:0) (3HAD180), EC 2.3.1.-, 4.2.1.-, 4.2.1.61
   (R)-3-Hydroxyoctadecanoyl-[acyl-carrier protein] => H2O + trans-octadec-2-enoyl-[acyl-carrier protein]  (cytosol)
   Genes: 411465.1.peg.821

35. 2-methylpropionyl-ACPmalonyl-[acyl-carrier-protein] C-acyltransferase (decarboxylating) (3OAS2M3)
   2-methylpropionyl-ACP,isobutyryl-ACP + H+ + Malonyl-[acyl-carrier protein] => 4-methyl-3-oxo-pentanoyl-ACP + acyl carrier protein + CO2  (cytosol)
   Genes: 411465.1.peg.815 and 411465.1.peg.820

36. 4-methyl-3-oxo-pentanoyl-ACPNADP+ oxidoreductase (3OAR4M5)
   4-methyl-3-oxo-pentanoyl-ACP + H+ + NADPH <=> 4-methyl-3-hydroxy-pentanoyl-ACP + NADP+  (cytosol)
   Genes: 411465.1.peg.754 or 411465.1.peg.819

37. 4-methyl-3-hydroxy-pentanoyl-ACP hydro-lyase (3HAD4M5)
   4-methyl-3-hydroxy-pentanoyl-ACP => 4-methyl-trans-pent-2-enoyl-ACP + H2O  (cytosol)
   Genes: 411465.1.peg.821

38. 3-methylbutanoyl-ACPmalonyl-[acyl-carrier-protein] C-acyltransferase (decarboxylating) (3OAS3M4)
   3-methylbutanoyl-ACP,isovaleryl-ACP + H+ + Malonyl-[acyl-carrier protein] => 5-methyl-3-oxo-hexanoyl-ACP + acyl carrier protein + CO2  (cytosol)
   Genes: 411465.1.peg.815 and 411465.1.peg.820

39. 5-methyl-3-oxo-hexanoyl-ACPNADP+ oxidoreductase (3OAR5M6)
   5-methyl-3-oxo-hexanoyl-ACP + H+ + NADPH <=> 5-methyl-3-hydroxy-hexanoyl-ACP + NADP+  (cytosol)
   Genes: 411465.1.peg.754 or 411465.1.peg.819

40. 5-methyl-3-hydroxy-hexanoyl-ACP hydro-lyase (3HAD5M6)
   5-methyl-3-hydroxy-hexanoyl-ACP => 5-methyl-trans-hex-2-enoyl-ACP + H2O  (cytosol)
   Genes: 411465.1.peg.821

41. 4-methyl-3-oxo-hexanoyl-ACPmalonyl-[acyl-carrier-protein] C-acyltransferase (decarboxylating) (3OAS4M3O6)
   2-methylbutanoyl-ACP,2-methylbutyryl-ACP + H+ + Malonyl-[acyl-carrier protein] => 4-methyl-3-oxo-hexanoyl-ACP + acyl carrier protein + CO2  (cytosol)
   Genes: 411465.1.peg.815 and 411465.1.peg.820

42. 4-methyl-3-oxo-hexanoyl-ACPNADP+ oxidoreductase (3OAR4M6)
   4-methyl-3-oxo-hexanoyl-ACP + H+ + NADPH <=> 4-methyl-3-hydroxy-hexanoyl-ACP + NADP+  (cytosol)
   Genes: 411465.1.peg.754 or 411465.1.peg.819

43. 4-methyl-3-hydroxy-hexanoyl-ACP hydro-lyase (3HAD4M6)
   4-methyl-3-hydroxy-hexanoyl-ACP => 4-methyl-trans-hex-2-enoyl-ACP + H2O  (cytosol)
   Genes: 411465.1.peg.821

44. 4-methyl-pentanoyl-ACPmalonyl-[acyl-carrier-protein] C-acyltransferase (decarboxylating) (3OAS4M5)
   4-methyl-pentanoyl-ACP + H+ + Malonyl-[acyl-carrier protein] => 6-methyl-3-oxo-heptanoyl-ACP + acyl carrier protein + CO2  (cytosol)
   Genes: 411465.1.peg.815 and 411465.1.peg.820

45. 6-methyl-3-oxo-heptanoyl-ACPNADP+ oxidoreductase (3OAR6M7)
   6-methyl-3-oxo-heptanoyl-ACP + H+ + NADPH <=> 6-methyl-3-hydroxy-heptanoyl-ACP + NADP+  (cytosol)
   Genes: 411465.1.peg.754 or 411465.1.peg.819

46. 6-methyl-3-hydroxy-heptanoyl-ACP hydro-lyase (3HAD6M7)
   6-methyl-3-hydroxy-heptanoyl-ACP => 6-methyl-trans-hept-2-enoyl-ACP + H2O  (cytosol)
   Genes: 411465.1.peg.821

47. 4-methyl-hexanoyl-ACPmalonyl-[acyl-carrier-protein] C-acyltransferase (decarboxylating) (3OAS4M6)
   4-methyl-hexanoyl-ACP + H+ + Malonyl-[acyl-carrier protein] => 6-methyl-3-oxo-octanoyl-ACP + acyl carrier protein + CO2  (cytosol)
   Genes: 411465.1.peg.815 and 411465.1.peg.820

48. 6-methyl-3-oxo-octanoyl-ACPNADP+ oxidoreductase (3OAR6M8)
   6-methyl-3-oxo-octanoyl-ACP + H+ + NADPH <=> 6-methyl-3-hydroxy-octanoyl-ACP + NADP+  (cytosol)
   Genes: 411465.1.peg.754 or 411465.1.peg.819

49. 6-methyl-3-hydroxy-octanoyl-ACP hydro-lyase (3HAD6M8)
   6-methyl-3-hydroxy-octanoyl-ACP => 6-methyl-trans-oct-2-enoyl-ACP + H2O  (cytosol)
   Genes: 411465.1.peg.821

50. 5-methyl-hexanoyl-ACPmalonyl-[acyl-carrier-protein] C-acyltransferase (decarboxylating) (3OAS5M6)
   5-methyl-hexanoyl-ACP + H+ + Malonyl-[acyl-carrier protein] => 7-methyl-3-oxo-octanoyl-ACP + acyl carrier protein + CO2  (cytosol)
   Genes: 411465.1.peg.815 and 411465.1.peg.820

51. 7-methyl-3-oxo-octanoyl-ACPNADP+ oxidoreductase (3OAR7M8)
   7-methyl-3-oxo-octanoyl-ACP + H+ + NADPH <=> 7-methyl-3-hydroxy-octanoyl-ACP + NADP+  (cytosol)
   Genes: 411465.1.peg.754 or 411465.1.peg.819

52. 7-methyl-3-hydroxy-octanoyl-ACP hydro-lyase (3HAD7M8)
   7-methyl-3-hydroxy-octanoyl-ACP => 7-methyl-trans-oct-2-enoyl-ACP + H2O  (cytosol)
   Genes: 411465.1.peg.821

53. 3-oxoacyl-[acyl-carrier-protein] synthase (n-C6:0) (3OAS60), EC 2.3.1.86
   Butyryl-ACP (n-C4:0ACP) + H+ + Malonyl-[acyl-carrier protein] => 3-Oxohexanoyl-[acyl-carrier protein] + acyl carrier protein + CO2  (cytosol)
   Genes: 411465.1.peg.815 and 411465.1.peg.820

54. 3-oxoacyl-[acyl-carrier-protein] reductase (n-C6:0) (3OAR60), EC 1.1.1.100, 2.3.1.-, 2.3.1.85
   3-Oxohexanoyl-[acyl-carrier protein] + H+ + NADPH <=> (R)-3-Hydroxyhexanoyl-[acyl-carrier protein] + NADP+  (cytosol)
   Genes: 411465.1.peg.754 or 411465.1.peg.819

55. 3-hydroxyacyl-[acyl-carrier-protein] dehydratase (n-C6:0) (3HAD60), EC 2.3.1.-, 2.3.1.85, 2.3.1.86
   (R)-3-Hydroxyhexanoyl-[acyl-carrier protein] => H2O + trans-Hex-2-enoyl-[acyl-carrier protein]  (cytosol)
   Genes: 411465.1.peg.821

56. 6-methyl-heptanoyl-ACPmalonyl-[acyl-carrier-protein] C-acyltransferase (decarboxylating) (3OAS6M7)
   6-methyl-heptanoyl-ACP + H+ + Malonyl-[acyl-carrier protein] => 8-methyl-3-oxo-nonanoyl-ACP + acyl carrier protein + CO2  (cytosol)
   Genes: 411465.1.peg.815 and 411465.1.peg.820

57. 8-methyl-3-oxo-nonanoyl-ACPNADP+ oxidoreductase (3OAR8M9)
   8-methyl-3-oxo-nonanoyl-ACP + H+ + NADPH <=> 8-methyl-3-hydroxy-nonanoyl-ACP + NADP+  (cytosol)
   Genes: 411465.1.peg.754 or 411465.1.peg.819

58. 8-methyl-3-hydroxy-nonanoyl-ACP hydro-lyase (3HAD8M9)
   8-methyl-3-hydroxy-nonanoyl-ACP => 8-methyl-trans-non-2-enoyl-ACP + H2O  (cytosol)
   Genes: 411465.1.peg.821

59. 6-methyl-octanoyl-ACPmalonyl-[acyl-carrier-protein] C-acyltransferase (decarboxylating) (3OAS6M8)
   6-methyl-octanoyl-ACP + H+ + Malonyl-[acyl-carrier protein] => 8-methyl-3-oxo-decanoyl-ACP + acyl carrier protein + CO2  (cytosol)
   Genes: 411465.1.peg.815 and 411465.1.peg.820

60. 8-methyl-3-oxo-decanoyl-ACPNADP+ oxidoreductase (3OAR8M10)
   8-methyl-3-oxo-decanoyl-ACP + H+ + NADPH <=> 8-methyl-3-hydroxy-decanoyl-ACP + NADP+  (cytosol)
   Genes: 411465.1.peg.754 or 411465.1.peg.819

61. 8-methyl-3-hydroxy-decanoyl-ACP hydro-lyase (3HAD8M10)
   8-methyl-3-hydroxy-decanoyl-ACP => 8-methyl-trans-dec-2-enoyl-ACP + H2O  (cytosol)
   Genes: 411465.1.peg.821

62. 7-methyl-octanoyl-ACPmalonyl-[acyl-carrier-protein] C-acyltransferase (decarboxylating) (3OAS7M8)
   7-methyl-octanoyl-ACP + H+ + Malonyl-[acyl-carrier protein] => 9-methyl-3-oxo-decanoyl-ACP + acyl carrier protein + CO2  (cytosol)
   Genes: 411465.1.peg.815 and 411465.1.peg.820

63. 9-methyl-3-oxo-decanoyl-ACPNADP+ oxidoreductase (3OAR9M10)
   9-methyl-3-oxo-decanoyl-ACP + H+ + NADPH <=> 9-methyl-3-hydroxy-decanoyl-ACP + NADP+  (cytosol)
   Genes: 411465.1.peg.754 or 411465.1.peg.819

64. 9-methyl-3-hydroxy-decanoyl-ACP hydro-lyase (3HAD9M10)
   9-methyl-3-hydroxy-decanoyl-ACP => 9-methyl-trans-dec-2-enoyl-ACP + H2O  (cytosol)
   Genes: 411465.1.peg.821

65. 3-oxoacyl-[acyl-carrier-protein] synthase (n-C8:0) (3OAS80), EC 2.3.1.86
   H+ + Hexanoyl-ACP (n-C6:0ACP) + Malonyl-[acyl-carrier protein] => 3-Oxooctanoyl-[acyl-carrier protein] + acyl carrier protein + CO2  (cytosol)
   Genes: 411465.1.peg.815 and 411465.1.peg.820

66. 3-oxoacyl-[acyl-carrier-protein] reductase (n-C8:0) (3OAR80), EC 1.1.1.100, 2.3.1.-, 2.3.1.85
   3-Oxooctanoyl-[acyl-carrier protein] + H+ + NADPH <=> (R)-3-Hydroxyoctanoyl-[acyl-carrier protein] + NADP+  (cytosol)
   Genes: 411465.1.peg.754 or 411465.1.peg.819

67. 3-hydroxyacyl-[acyl-carrier-protein] dehydratase (n-C8:0) (3HAD80), EC 2.3.1.-, 2.3.1.85, 2.3.1.86
   (R)-3-Hydroxyoctanoyl-[acyl-carrier protein] => H2O + trans-Oct-2-enoyl-[acyl-carrier protein]  (cytosol)
   Genes: 411465.1.peg.821

68. 8-methyl-decanoyl-ACPmalonyl-[acyl-carrier-protein] C-acyltransferase (decarboxylating) (3OAS8M10)
   8-methyl-decanoyl-ACP + H+ + Malonyl-[acyl-carrier protein] => 10-methyl-3-oxo-dodecanoyl-ACP + acyl carrier protein + CO2  (cytosol)
   Genes: 411465.1.peg.815 and 411465.1.peg.820

69. 10-methyl-3-oxo-dodecanoyl-ACPNADP+ oxidoreductase (3OAR10M12)
   10-methyl-3-oxo-dodecanoyl-ACP + H+ + NADPH <=> 10-methyl-3-hydroxy-dodecanoyl-ACP + NADP+  (cytosol)
   Genes: 411465.1.peg.754 or 411465.1.peg.819

70. 10-methyl-3-hydroxy-dodecanoyl-ACP hydro-lyase (3HAD10M12)
   10-methyl-3-hydroxy-dodecanoyl-ACP => 10-methyl-trans-dodec-2-enoyl-ACP + H2O  (cytosol)
   Genes: 411465.1.peg.821

71. 8-methyl-nonanoyl-ACPmalonyl-[acyl-carrier-protein] C-acyltransferase (decarboxylating) (3OAS8M9)
   8-methyl-nonanoyl-ACP + H+ + Malonyl-[acyl-carrier protein] => 10-methyl-3-oxo-undecanoyl-ACP + acyl carrier protein + CO2  (cytosol)
   Genes: 411465.1.peg.815 and 411465.1.peg.820

72. 10-methyl-3-oxo-undecanoyl-ACPNADP+ oxidoreductase (3OAR10M11)
   10-methyl-3-oxo-undecanoyl-ACP + H+ + NADPH <=> 10-methyl-3-hydroxy-undecanoyl-ACP + NADP+  (cytosol)
   Genes: 411465.1.peg.754 or 411465.1.peg.819

73. 10-methyl-3-hydroxy-undecanoyl-ACP hydro-lyase (3HAD10M11)
   10-methyl-3-hydroxy-undecanoyl-ACP => 10-methyl-trans-undec-2-enoyl-ACP + H2O  (cytosol)
   Genes: 411465.1.peg.821

74. 9-methyl-decanoyl-ACPmalonyl-[acyl-carrier-protein] C-acyltransferase (decarboxylating) (3OAS9M10)
   9-methyl-decanoyl-ACP + H+ + Malonyl-[acyl-carrier protein] => 11-methyl-3-oxo-dodecanoyl-ACP + acyl carrier protein + CO2  (cytosol)
   Genes: 411465.1.peg.815 and 411465.1.peg.820

75. 11-methyl-3-oxo-dodecanoyl-ACPNADP+ oxidoreductase (3OAR11M12)
   11-methyl-3-oxo-dodecanoyl-ACP + H+ + NADPH <=> 11-methyl-3-hydroxy-dodecanoyl-ACP + NADP+  (cytosol)
   Genes: 411465.1.peg.754 or 411465.1.peg.819

76. 11-methyl-3-hydroxy-dodecanoyl-ACP hydro-lyase (3HAD11M12)
   11-methyl-3-hydroxy-dodecanoyl-ACP => 11-methyl-trans-dodec-2-enoyl-ACP + H2O  (cytosol)
   Genes: 411465.1.peg.821

77. acyl-CoA dehydrogenase (octanoyl-CoA), reversed (ACOAD3rev)
   H+ + NADH + trans-Oct-2-enoyl-CoA => NAD+ + Octanoyl-CoA (n-C8:0CoA)  (cytosol)
   Genes: 411465.1.peg.1050

78. acyl-CoA dehydrogenase (decanoyl-CoA), reversed (ACOAD4rev)
   trans-Dec-2-enoyl-CoA + H+ + NADH => Decanoyl-CoA (n-C10:0CoA) + NAD+  (cytosol)
   Genes: 411465.1.peg.1050

79. acyl-CoA dehydrogenase (dodecanoyl-CoA), reversed (ACOAD5rev)
   trans-Dodec-2-enoyl-CoA + H+ + NADH => Dodecanoyl-CoA (n-C12:0CoA) + NAD+  (cytosol)
   Genes: 411465.1.peg.1050

80. acyl-CoA dehydrogenase (tetradecanoyl-CoA), reversed (ACOAD6rev)
   H+ + NADH + trans-Tetradec-2-enoyl-CoA => NAD+ + Tetradecanoyl-CoA (n-C14:0CoA)  (cytosol)
   Genes: 411465.1.peg.1050

81. acyl-CoA dehydrogenase (hexadecanoyl-CoA), irreversible (ACOAD7i)
   H+ + trans-Hexadec-2-enoyl-CoA + NADH => NAD+ + Palmitoyl-CoA (n-C16:0CoA)  (cytosol)
   Genes: 411465.1.peg.1050

82. beta-ketoacyl-ACP synthase (KAS14), EC 2.3.1.-, 2.3.1.179, 2.3.1.180
   Acetyl-ACP + H+ + Malonyl-[acyl-carrier protein] => acyl carrier protein + Acetoacetyl-ACP + CO2  (cytosol)
   Genes: 411465.1.peg.815 and 411465.1.peg.820

83. 3-oxoacyl-[acyl-carrier-protein] reductase (n-C4:0) (3OAR40), EC 1.1.1.100
   Acetoacetyl-ACP + H+ + NADPH <=> (3R)-3-Hydroxyacyl-[acyl-carrier protein] + NADP+  (cytosol)
   Genes: 411465.1.peg.754 or 411465.1.peg.819

84. 3-hydroxyacyl-[acyl-carrier-protein] dehydratase (n-C4:0) (3HAD40), EC 4.2.1.58
   (3R)-3-Hydroxyacyl-[acyl-carrier protein] => But-2-enoyl-[acyl-carrier protein] + H2O  (cytosol)
   Genes: 411465.1.peg.821

85. 3-hydroxy-palmetoyl-ACP synthesis (KAS_HP)
   2 H+ + Malonyl-[acyl-carrier protein] + Myristoyl-ACP (n-C14:0ACP) + NADPH => R-3-hydroxypalmitoyl-[acyl-carrier protein] + acyl carrier protein + CO2 + NADP+  (cytosol)